Zymomonas mobilis ZM4 (cnapy-org/CNApy-projects), a genome-scale metabolic model of Zymomonas mobilis: subsystems with one or two reactions
The model file names no subsystems; reactions are grouped by the subsystem or pathway that their identifiers have in BiGG, VMH, KEGG or MetaCyc, so a group may be only a fragment of its pathway.

pyruvate fermentation to ethanol II
- Pyruvate; Pyruvic acid; 2-Oxopropanoate; 2-Oxopropanoic acid; Pyroracemic acid + H+;Hydron => CO2; Carbon dioxide + Acetaldehyde; Ethanal in the cytoplasm. pyruvate decarboxylase (EC 4.1.1.1), encoded by P06672.

pyruvate fermentation to acetate and lactate I
- NAD+; NAD; Nicotinamide adenine dinucleotide; DPN; Diphosphopyridine nucleotide; Nadide; beta-NAD+ + CoA; Coenzyme A; CoA-SH + Pyruvate; Pyruvic acid; 2-Oxopropanoate; 2-Oxopropanoic acid; Pyroracemic acid => NADH; DPNH; Reduced nicotinamide adenine dinucleotide + CO2; Carbon dioxide + Acetyl-CoA; Acetyl coenzyme A in the cytoplasm. pyruvate dehydrogenase E1 component subunit alpha AND beta AND pyruvate dehydrogenase E2 component AND  dihydrolipoamide dehydrogenase (EC 1.2.4.1, 2.3.1.12, 1.8.1.4), encoded by O66113 and O66112 and O66119 and P50970.

heterolactic fermentation
- NAD+; NAD; Nicotinamide adenine dinucleotide; DPN; Diphosphopyridine nucleotide; Nadide; beta-NAD+ + 6-Phospho-D-gluconate <=> NADH; DPNH; Reduced nicotinamide adenine dinucleotide + CO2; Carbon dioxide + D-Ribulose 5-phosphate in the cytoplasm. phosphogluconate dehydrogenase (NAD+-dependent, decarboxylating) (EC 1.1.1.343), no gene assigned.

pentose phosphate pathway (oxidative branch) I
- NADP+; NADP; Nicotinamide adenine dinucleotide phosphate; beta-Nicotinamide adenine dinucleotide phosphate; TPN; Triphosphopyridine nucleotide; beta-NADP+ + D-Glucose 6-phosphate; Glucose 6-phosphate; Robison ester <=> NADPH; TPNH; Reduced nicotinamide adenine dinucleotide phosphate + H+;Hydron + D-Glucono-1,5-lactone 6-phosphate; 6-Phospho-D-glucono-1,5-lactone in the cytoplasm. glucose-6-phosphate 1- dehydrogenase (EC 1.1.1.49, 1.1.1.363), encoded by P21907.

lactose degradation II
- H2O;Water + 3-Ketolactose <=> beta-D-Glucose + 3-Keto-beta-D-galactose in the cytoplasm. beta-galactosidase (EC 3.2.1.23), encoded by Q5NP32.

Ascorbate and aldarate metabolism
- H2O;Water + L-Gulono-1,4-lactone; L-Gulono-gamma-lactone; gamma-Gulonolactone; L-Gulonic acid gamma-lactone; L-Gulonolactone <=> L-Gulonate; L-Gulonic acid; Gulonate; Gulonic acid in the cytoplasm. gluconolactonase (EC 3.1.1.17), encoded by Q01578.
- H2O;Water + H+;Hydron + Dehydroascorbate; Dehydroascorbic acid; L-Dehydroascorbate; L-Dehydroascorbic acid <=> (4R,5S)-4,5,6-Trihydroxy-2,3-dioxohexanoate; 2,3-Diketo-L-gulonate in the cytoplasm. gluconolactonase (EC 3.1.1.17), encoded by Q01578.

sorbitol biosynthesis II
- external D-Glucose; Grape sugar; Dextrose; Glucose; D-Glucopyranose + external D-Fructose; Levulose; Fruit sugar; D-arabino-Hexulose => external D-Glucono-1,5-lactone; Gluconic lactone; Gluconic acid lactone; 1,5-Gluconolactone; delta-Gluconolactone; D-Gluconolactone; Gluconolactone + external D-Sorbitol; D-Glucitol; L-Gulitol; Sorbitol in the extracellular. glucose-fructose oxidoreductase (EC 1.1.99.28), encoded by Q07982.

Glycosphingolipid biosynthesis - ganglio series
- H2O;Water + H+;Hydron + D-Galactosyl-N-acetyl-D-galactosaminyl-(N-acetylneuraminyl)-D-galactosyl-D-glucosylceramide; GM1; GM1a; D-Galactosyl-1,3-beta-N-acetyl-D-galactosaminyl-(N-acetylneuraminyl)-D-galactosyl-D-glucosyl-N-acylsphingosine; Gal-beta1->3GalNAc-beta1->4(Neu5Ac-alpha2->3)Gal-beta1->4Glc-beta1->1'Cer <=> D-Galactose; D-Galactopyranose + N-Acetyl-D-galactosaminyl-(N-acetylneuraminyl)-D-galactosyl-D-glucosylceramide; GM2; Tay-Sachs ganglioside; N-Acetyl-D-galactosaminyl-(N-acetylneuraminyl)-D-galactosyl-1,4-beta-D-glucosyl-N-acylsphingosine; GalNAc-beta1->4(Neu5Ac-alpha2->3)Gal-beta1->4Glc-beta1->1'Cer in the cytoplasm. beta-galactosidase (EC 3.2.1.23), encoded by Q5NP32.
- H2O;Water + N-Acetyl-D-galactosaminyl-(N-acetylneuraminyl)-D-galactosyl-D-glucosylceramide; GM2; Tay-Sachs ganglioside; N-Acetyl-D-galactosaminyl-(N-acetylneuraminyl)-D-galactosyl-1,4-beta-D-glucosyl-N-acylsphingosine; GalNAc-beta1->4(Neu5Ac-alpha2->3)Gal-beta1->4Glc-beta1->1'Cer => N-Acetyl-D-galactosamine; N-Acetyl-D-chondrosamine; 2-Acetamido-2-deoxy-D-galactose + GM3; (N-Acetylneuraminyl)-D-galactosyl-D-glucosylceramide; alpha-N-Acetylneuraminyl-2,3-beta-D-galactosyl-1,4-beta-D-glucosylceramide; N-Acetylneuraminyl-2,3-alpha-D-galactosyl-1,4-beta-D-glucosylceramide; Neu5Ac-alpha2->3Gal-beta1->4Glc-beta1->1'Cer in the cytoplasm. beta-N-acetylhexosaminidase (EC 3.2.1.52), encoded by H2VFN5.

anhydromuropeptides recycling II
- H2O;Water + ATP; Adenosine 5'-triphosphate + 1,6-Anhydro-N-acetyl-beta-muramate <=> ADP; Adenosine 5'-diphosphate + H+;Hydron + N-Acetylmuramic acid 6-phosphate; N-Acetylmuramate 6-phosphate; MurNAc 6-phosphate in the cytoplasm. anhydro-N-acetylmuramic acid kinase (EC 2.7.1.170), encoded by Q5NLZ4.

Propanoate metabolism
- CoA; Coenzyme A; CoA-SH + 2-Oxobutanoate; 2-Ketobutyric acid; 2-Oxobutyric acid; 2-Oxobutyrate; 2-Oxobutanoic acid; alpha-Ketobutyric acid; alpha-Ketobutyrate <=> Formate; Methanoic acid; Formic acid + Propanoyl-CoA; Propionyl-CoA; Propionyl coenzyme A in the cytoplasm. formate C-acetyltransferase (EC 2.3.1.54), encoded by Q5NM66.

C5-Branched dibasic acid metabolism
- ATP; Adenosine 5'-triphosphate + CoA; Coenzyme A; CoA-SH + Itaconate; Itaconic acid; Methylenesuccinic acid <=> ADP; Adenosine 5'-diphosphate + Orthophosphate; Phosphate; Phosphoric acid; Orthophosphoric acid + Itaconyl-CoA in the cytoplasm. succinyl-CoA synthetase alpha AND beta subunit (EC 6.2.1.5), encoded by Q5NQ14 and Q5NMF5.

(aminomethyl)phosphonate degradation
- H2O;Water + Diphosphate; Diphosphoric acid; Pyrophosphate; Pyrophosphoric acid; PPi => 2 Orthophosphate; Phosphate; Phosphoric acid; Orthophosphoric acid + H+;Hydron in the cytoplasm. Inorganic pyrophosphatase (EC 3.6.1.1), encoded by Q5NMC9.

polyphosphate metabolism
- ATP; Adenosine 5'-triphosphate + Orthophosphate; Phosphate; Phosphoric acid; Orthophosphoric acid <=> ADP; Adenosine 5'-diphosphate + Diphosphate; Diphosphoric acid; Pyrophosphate; Pyrophosphoric acid; PPi in the cytoplasm. Polyphosphate kinase (EC 2.7.4.1), encoded by Q5NPM4.
- ATP; Adenosine 5'-triphosphate + Diphosphate; Diphosphoric acid; Pyrophosphate; Pyrophosphoric acid; PPi <=> ADP; Adenosine 5'-diphosphate + Triphosphate; Triphosphoric acid; Tripolyphosphate; Inorganic triphosphate in the cytoplasm. Polyphosphate kinase (EC 2.7.4.1), encoded by Q5NPM4.

L-glutamate degradation V (via hydroxyglutarate)
- NAD+; NAD; Nicotinamide adenine dinucleotide; DPN; Diphosphopyridine nucleotide; Nadide; beta-NAD+ + 2-Hydroxyglutarate; alpha-Hydroxyglutarate <=> NADH; DPNH; Reduced nicotinamide adenine dinucleotide + 2-Oxoglutarate; Oxoglutaric acid; 2-Ketoglutaric acid; alpha-Ketoglutaric acid + H+;Hydron in the cytoplasm. D-3-phosphoglycerate dehydrogenase (EC 1.1.1.95), encoded by Q5NLV1.

formaldehyde oxidation II (glutathione-dependent)
- NADP+; NADP; Nicotinamide adenine dinucleotide phosphate; beta-Nicotinamide adenine dinucleotide phosphate; TPN; Triphosphopyridine nucleotide; beta-NADP+ + S-(Hydroxymethyl)glutathione => NADPH; TPNH; Reduced nicotinamide adenine dinucleotide phosphate + H+;Hydron + S-Formylglutathione in the cytoplasm. S-(hydroxymethyl)glutathione dehydrogenase (EC 1.1.1.284), encoded by Q5NLR4.

Glycerolipid metabolism
- Acyl-CoA; Acyl coenzyme A + sn-Glycerol 3-phosphate; Glycerophosphoric acid; D-Glycerol 1-phosphate => CoA; Coenzyme A; CoA-SH + 2 H+;Hydron + 1-Acyl-sn-glycerol 3-phosphate; 2-Lysophosphatidate; Lysophosphatidate; Lysophosphatidic acid in the cytoplasm. glycerol-3-phosphate acyltransferase PlsX or glycerol-3-phosphate acyltransferase PlsY (EC 2.3.1.15), encoded by Q5NL86 or Q5NN91.
- Acyl-CoA; Acyl coenzyme A + 1-Acyl-sn-glycerol 3-phosphate; 2-Lysophosphatidate; Lysophosphatidate; Lysophosphatidic acid => CoA; Coenzyme A; CoA-SH + 6 H+;Hydron + Phosphatidate; Phosphatidic acid; 1,2-Diacyl-sn-glycerol 3-phosphate; 3-sn-Phosphatidate in the cytoplasm. 1-acyl-sn-glycerol-3-phosphate acyltransferase (EC 2.3.1.51), encoded by Q5NQG1.

Sphingolipid metabolism
- UDP-glucose; UDPglucose; UDP-D-glucose; Uridine diphosphate glucose; UDP-alpha-D-glucose + N-Acylsphingosine; Ceramide => UDP; Uridine 5'-diphosphate + H+;Hydron + beta-D-Glucosyl-(1<->1)-ceramide; Glucosylceramide; Glucocerebroside; D-Glucosyl-N-acylsphingosine in the cytoplasm. ceramide glucosyltransferase (EC 2.4.1.80), encoded by Q5NNW4.
- H2O;Water + beta-D-Galactosyl-(1->4)-beta-D-glucosyl-(1<->1)-ceramide; beta-D-Galactosyl-1,4-beta-D-glucosylceramide; Lactosylceramide; Gal-beta1->4Glc-beta1->1'Cer; LacCer; Lactosyl-N-acylsphingosine; D-Galactosyl-1,4-beta-D-glucosylceramide => D-Galactose; D-Galactopyranose + beta-D-Glucosyl-(1<->1)-ceramide; Glucosylceramide; Glucocerebroside; D-Glucosyl-N-acylsphingosine in the cytoplasm. beta-galactosidase (EC 3.2.1.23), encoded by Q5NP32.

UREA CYCLE
- 2 ATP; Adenosine 5'-triphosphate + Ammonia; NH3 + HCO3-; Bicarbonate; Hydrogen carbonate; Acid carbonate <=> 2 ADP; Adenosine 5'-diphosphate + Orthophosphate; Phosphate; Phosphoric acid; Orthophosphoric acid + 2 H+;Hydron + Carbamoyl phosphate in the cytoplasm. carbamoyl-phosphate synthase  large AND small subunit (EC 6.3.5.5), encoded by ZMO1617 and O50235.

superpathway of branched chain amino acid biosynthesis
- NADP+; NADP; Nicotinamide adenine dinucleotide phosphate; beta-Nicotinamide adenine dinucleotide phosphate; TPN; Triphosphopyridine nucleotide; beta-NADP+ + (R)-2,3-Dihydroxy-3-methylbutanoate; (R)-2,3-Dihydroxy-isovalerate; (R)-2,3-Dihydroxy-isovaleric acid; (2R)-2,3-Dihydroxy-3-methylbutanoate <=> NADPH; TPNH; Reduced nicotinamide adenine dinucleotide phosphate + H+;Hydron + (S)-2-Acetolactate; (S)-2-Hydroxy-2-methyl-3-oxobutanoate; (2S)-2-Hydroxy-2-methyl-3-oxobutanoate in the cytoplasm. ketol-acid reductoisomerase (EC 1.1.1.86), encoded by Q9X5F8.

Tyrosine metabolism
- NAD+; NAD; Nicotinamide adenine dinucleotide; DPN; Diphosphopyridine nucleotide; Nadide; beta-NAD+ + 3,4-Dihydroxyphenylethyleneglycol <=> NADH; DPNH; Reduced nicotinamide adenine dinucleotide + H+;Hydron + 3,4-Dihydroxymandelaldehyde; 3,4-Dihydroxyphenylglycolaldehyde in the cytoplasm. alcohol dehydrogenase (EC 1.1.1.1), encoded by (P20368 and P0DJA2) or Q5NLR4.

Tryptophan metabolism
- 2 H2O;Water + 3-Indoleacetonitrile; Indol-3-ylacetonitrile; Indole-3-acetonitrile; (Indol-3-yl)acetonitrile => Ammonia; NH3 + Indole-3-acetate; Indole-3-acetic acid; (Indol-3-yl)acetate; Indoleacetate; Indoleacetic acid; IAA in the cytoplasm. nitrilase (EC 3.5.5.1), encoded by Q5NN79.

Phenylalanine metabolism
- 2-Oxoglutarate; Oxoglutaric acid; 2-Ketoglutaric acid; alpha-Ketoglutaric acid + L-Phenylalanine; (S)-alpha-Amino-beta-phenylpropionic acid <=> L-Glutamate; L-Glutamic acid; L-Glutaminic acid; Glutamate + Phenylpyruvate; Phenylpyruvic acid; alpha-Ketohydrocinnamic acid; keto-Phenylpyruvate; 3-Phenyl-2-oxopropanoate; 2-Oxo-3-phenylpropanoate in the cytoplasm. aromatic-amino-acid transaminase (EC 2.6.1.57), encoded by Q5NNZ9.

superpathway of seleno-compound metabolism
- O-Acetyl-L-serine; O3-Acetyl-L-serine + Hydrogen selenide; Selenide => Acetate; Acetic acid; Ethanoic acid + L-Selenocysteine in the cytoplasm. cysteine synthase (EC 2.5.1.47), encoded by Q5NPI8 and Q5NPB5.

D-Alanine metabolism
- L-Alanine; L-2-Aminopropionic acid; L-alpha-Alanine <=> D-Alanine; D-2-Aminopropionic acid; D-Ala in the cytoplasm. alanine racemase (EC 5.1.1.1), encoded by Q5NM44.
- ATP; Adenosine 5'-triphosphate + 2 D-Alanine; D-2-Aminopropionic acid; D-Ala => ADP; Adenosine 5'-diphosphate + Orthophosphate; Phosphate; Phosphoric acid; Orthophosphoric acid + H+;Hydron + D-Alanyl-D-alanine; D-Ala-D-Ala in the cytoplasm. D-alanine-D-alanine ligase (EC 6.3.2.4), encoded by Q9RNM9.

N-Glycan biosynthesis
- GDP-mannose; GDP-D-mannose; GDP-alpha-D-mannose + Dolichyl phosphate; Dolichol phosphate <=> GDP; Guanosine 5'-diphosphate; Guanosine diphosphate + Dolichyl phosphate D-mannose; Dolichyl D-mannosyl phosphate in the cytoplasm. dolichol-phosphate mannosyltransferase (EC 2.4.1.83), encoded by Q5NQ78.

superpathway of (Kdo)2-lipid A biosynthesis
- D-Arabinose 5-phosphate <=> D-Ribulose 5-phosphate in the cytoplasm. arabinose-5-phosphate isomerase (EC 5.3.1.13), encoded by Q5NMA6.

beta-Alanine metabolism
- ATP; Adenosine 5'-triphosphate + beta-Alanine; 3-Aminopropionic acid; 3-Aminopropanoate + (R)-Pantoate; Pantoate; Pantoic acid => Diphosphate; Diphosphoric acid; Pyrophosphate; Pyrophosphoric acid; PPi + AMP; Adenosine 5'-monophosphate; Adenylic acid; Adenylate; 5'-AMP; 5'-Adenylic acid; 5'-Adenosine monophosphate; Adenosine 5'-phosphate + H+;Hydron + Pantothenate; Pantothenic acid; (R)-Pantothenate in the cytoplasm. pantoate--beta-alanine ligase (EC 6.3.2.1), encoded by ZMO1971.
- L-Aspartate; L-Aspartic acid; 2-Aminosuccinic acid; L-Asp + H+;Hydron => CO2; Carbon dioxide + beta-Alanine; 3-Aminopropionic acid; 3-Aminopropanoate in the cytoplasm. aspartate alpha-decarboxylase (EC 4.1.1.11), no gene assigned.

superpathway of chorismate metabolism
- H2O;Water + GTP; Guanosine 5'-triphosphate => Formate; Methanoic acid; Formic acid + H+;Hydron + 7,8-Dihydroneopterin 3'-triphosphate; 2-Amino-4-hydroxy-6-(erythro-1,2,3-trihydroxypropyl)dihydropteridine triphosphate; 6-(L-erythro-1,2-Dihydroxypropyl 3-triphosphate)-7,8-dihydropterin; 6-[(1S,2R)-1,2-Dihydroxy-3-triphosphooxypropyl]-7,8-dihydropterin in the cytoplasm. GTP cyclohydrolase I (EC 3.5.4.16), encoded by Q5NN57.

Biosynthesis of siderophore group nonribosomal peptides
- H2O;Water + Isochorismate; Isochorismic acid => Pyruvate; Pyruvic acid; 2-Oxopropanoate; 2-Oxopropanoic acid; Pyroracemic acid + H+;Hydron + (2S,3S)-2,3-Dihydro-2,3-dihydroxybenzoate; (2S,3S)-2,3-Dihydroxy-2,3-dihydroxybenzoate in the cytoplasm. isochorismatase (EC 3.3.2.1), encoded by Q5NPH8 or Q5NL99.

superpathway of ergosterol biosynthesis I
- NADPH; TPNH; Reduced nicotinamide adenine dinucleotide phosphate + H+;Hydron + 2 trans,trans-Farnesyl diphosphate; Farnesyl diphosphate; Farnesyl pyrophosphate; 2-trans,6-trans-Farnesyl diphosphate; (2E,6E)-Farnesyl diphosphate => NADP+; NADP; Nicotinamide adenine dinucleotide phosphate; beta-Nicotinamide adenine dinucleotide phosphate; TPN; Triphosphopyridine nucleotide; beta-NADP+ + 2 Diphosphate; Diphosphoric acid; Pyrophosphate; Pyrophosphoric acid; PPi + Squalene; Spinacene; Supraene in the cytoplasm. squalene synthase (EC 2.5.1.21), no gene assigned.

Sesquiterpenoid and triterpenoid biosynthesis
- Squalene; Spinacene; Supraene => Diploptene; 22(29)-Hopene; Hop-22(29)-ene in the cytoplasm. squalene-hopene cyclase (EC 5.4.99.17), encoded by P33990 or Q5NM88.
- H2O;Water + Squalene; Spinacene; Supraene => Diplopterol; 22-Hopanol; Hopan-22-ol in the cytoplasm. squalene-hopanol cyclase (EC 4.2.1.129), encoded by P33990 or Q5NM88.

Steroid biosynthesis
- 2 trans,trans-Farnesyl diphosphate; Farnesyl diphosphate; Farnesyl pyrophosphate; 2-trans,6-trans-Farnesyl diphosphate; (2E,6E)-Farnesyl diphosphate <=> Diphosphate; Diphosphoric acid; Pyrophosphate; Pyrophosphoric acid; PPi + Presqualene diphosphate in the cytoplasm. presqualene diphosphate synthase (EC 2.5.1.103), encoded by H2VFR7.

Benzoate degradation
- 2-Carboxy-2,5-dihydro-5-oxofuran-2-acetate;5-Carboxy-2,5-dihydro-2-oxofuran-5-acetate;4-Carboxymuconolactone;gamma-Carboxymuconolactone <=> CO2; Carbon dioxide + 2-Oxo-2,3-dihydrofuran-5-acetate; 3-Oxoadipate enol-lactone; 4,5-Dihydro-5-oxofuran-2-acetate; 5-Oxo-4,5-dihydrofuran-2-acetate in the cytoplasm. 4-carboxymuconolactone decarboxylase (EC 4.1.1.44), encoded by ZMOp33x017.
- H2O;Water + 2-Oxo-2,3-dihydrofuran-5-acetate; 3-Oxoadipate enol-lactone; 4,5-Dihydro-5-oxofuran-2-acetate; 5-Oxo-4,5-dihydrofuran-2-acetate => 3-Oxoadipate; 3-Oxoadipic acid; 3-Keto-adipate in the cytoplasm. 3-oxoadipate enol-lactonase (EC 3.1.1.24), encoded by Q5NRH7.

Naphthalene degradation
- NAD+; NAD; Nicotinamide adenine dinucleotide; DPN; Diphosphopyridine nucleotide; Nadide; beta-NAD+ + 1-Hydroxymethylnaphthalene; 1-Naphthalenemethanol => NADH; DPNH; Reduced nicotinamide adenine dinucleotide + H+;Hydron + 1-Naphthaldehyde; 1-Formylnaphthalene in the cytoplasm. alcohol dehydrogenase (EC 1.1.1.1), encoded by (P20368 and P0DJA2) or Q5NLR4.
- NAD+; NAD; Nicotinamide adenine dinucleotide; DPN; Diphosphopyridine nucleotide; Nadide; beta-NAD+ + (2-Naphthyl)methanol; 2-Naphthalenemethanol; 2-Hydroxymethylnaphthalene => NADH; DPNH; Reduced nicotinamide adenine dinucleotide + H+;Hydron + 2-Naphthaldehyde; 2-Naphthalenecarboxaldehyde in the cytoplasm. alcohol dehydrogenase (EC 1.1.1.1), encoded by (P20368 and P0DJA2) or Q5NLR4.

Fluorobenzoate degradation
- H2O;Water + 5-Fluoromuconolactone => 2-Maleylacetate; 4-Oxohex-2-enedioate; Maleylacetate + Hydrofluoric acid; Hydrogen fluoride; Fluoride in the cytoplasm. carboxymethylenebutenolidase (EC 3.1.1.45), encoded by Q5NMT5 or Q5NKZ4.
- H2O;Water + 4-Fluoromuconolactone => 2-Maleylacetate; 4-Oxohex-2-enedioate; Maleylacetate + Hydrofluoric acid; Hydrogen fluoride; Fluoride in the cytoplasm. carboxymethylenebutenolidase (EC 3.1.1.45), encoded by Q5NMT5 or Q5NKZ4.

Styrene degradation
- 2 H2O;Water + Phenylacetonitrile; Benzyl cyanide <=> Ammonia; NH3 + Phenylacetic acid; Benzylformic acid; Phenylacetate; Benzeneacetic acid in the cytoplasm. nitrilase (EC 3.5.5.1), encoded by Q5NN79.

Toluene degradation
- H2O;Water + 3-Chloro-2-methyldienelactone => 3-Chloro-2-methylmaleylacetate in the cytoplasm. carboxymethylenebutenolidase (EC 3.1.1.45), encoded by Q5NMT5 or Q5NKZ4.
- H2O;Water + 2-Chloro-5-methyl-cis-dienelactone => 2-Chloro-5-methylmaleylacetate in the cytoplasm. carboxymethylenebutenolidase (EC 3.1.1.45), encoded by Q5NMT5 or Q5NKZ4.

Caprolactam degradation
- H2O;Water + epsilon-Caprolactone; 6-Hexanolide; 1-Oxa-2-oxocycloheptane; 2-Oxepanone; Hexano-6-lactone <=> 6-Hydroxyhexanoic acid; 6-Hydroxyhexanoate in the cytoplasm. gluconolactonase (EC 3.1.1.17), encoded by Q01578.

Carbon fixation pathways in prokaryotes
- H2O;Water + 3-Methylfumaryl-CoA; (E)-3-Carboxybut-2-enoyl-CoA; Mesaconyl-C4-CoA <=> (3S)-Citramalyl-CoA; L-Citramalyl-CoA; (S)-Citramalyl-CoA; (3S)-3-Carboxy-3-hydroxybutanoyl-CoA in the cytoplasm. 3-methylfumaryl-CoA hydratase (EC 4.2.1.153), encoded by Q5NQ95.

Phosphonate and phosphinate metabolism
- Pyruvate; Pyruvic acid; 2-Oxopropanoate; 2-Oxopropanoic acid; Pyroracemic acid + H+;Hydron + 2-Aminoethylphosphonate;(2-Aminoethyl)phosphonate;Ciliatine <=> L-Alanine; L-2-Aminopropionic acid; L-alpha-Alanine + Phosphonoacetaldehyde;2-Phosphonoacetaldehyde;2-Oxoethylphosphonate in the cytoplasm. 2-aminoethylphosphonate---pyruvate transaminase (EC 2.6.1.37), encoded by ZMOp33x012.

Transport, Inner Membrane
- H+;Hydron [cytoplasm] + 5-Methylthio-D-ribose; S-Methyl-5-thio-D-ribose [cytoplasm] => external H+;Hydron [extracellular] + 5mtr [extracellular]. 5-Methylthio-D-ribose transport via proton symport, no gene assigned.